One subsystem of TrH1_transposed_filled_constrained (YahyaFarooqi/AntiGEM), a genome-scale metabolic model of Bacillus subtilis subsp. subtilis str. 168: 7 reactions and 12 genes.
The model file names no subsystems; reactions are grouped by the subsystem or pathway that their identifiers have in BiGG, VMH, KEGG or MetaCyc, so a group may be only a fragment of its pathway.

1. Aconitate hydratase, EC 4.2.1.3
   Citrate ⇌ Isocitrate  (cytosol)
   Genes: citB [BSU18000]

2. Isocitrate dehydrogenase (NADP), EC 1.1.1.42
   Isocitrate + NADP+ ⇌ 2-Oxoglutarate + CO2 + NADPH  (cytosol)
   Genes: icd [BSU29130]

3. 2-Oxogluterate dehydrogenase, EC 1.2.1.52, 2.3.1.61, 1.8.1.4, 1.2.4.2
   2-Oxoglutarate + CoA + NAD+ → CO2 + NADH + Succinyl-CoA  (cytosol)
   Genes: odhA [BSU19370] and odhB [BSU19360] and pdhD [BSU14610]

4. Succinyl-CoA synthetase (ADP-forming), EC 6.2.1.5
   ADP + Phosphate + Succinyl-CoA → ATP + CoA + Succinate  (cytosol)
   Genes: sucC [BSU16090] and sucD [BSU16100]

5. Succinate dehydrogenase, EC 1.3.5.1
   FAD + Succinate → FADH2 + Fumarate  (cytosol)
   Genes: sdhC [BSU28450] and sdhA [BSU28440] and sdhB [BSU28430]

6. Fumarase, EC 4.2.1.2
   Fumarate + H2O → L-Malate  (cytosol)
   Genes: fumC [BSU33040]

7. Malate dehydrogenase, EC 1.1.1.37, 1.1.1.299
   L-Malate + NAD+ → H+ + NADH + Oxaloacetate  (cytosol)
   Genes: mdh [BSU29120]

Genes: citB, odhA, odhB, pdhD, fumC, icd, mdh, sdhC, sdhA, sdhB, sucC, sucD

Subsystem: Citric Acid Cycle